Miscellaneous in Streptococcus mutans NFSM1
Subsystem of AGORA2 Streptococcus mutans NFSM1, a genome-scale metabolic model of Streptococcus mutans NFSM1, version 2.01. It holds 6 reactions and 10 genes.

- L-arginine + Glyceraldehyde 3-phosphate <=> H+ + L-N2-(2-Carboxyethyl)arginine + phosphate in the cytosol. D-Glyceraldehyde 3-phosphate phosphatase, encoded by WP_002262980.1 or WP_002266946.1 or SMU68_RS06745 or SMU68_RS01920.
- CO2 + H2O <=> H+ + Bicarbonate in the cytosol. Carboxylic Acid Dissociation (EC 4.2.1.1), encoded by (SMU68_RS07095 or I6L88_RS01765 [WP_002268260.1] or SMU68_RS02040) or WP_002262519.1.
- 2-Hydroxymethylnaphthalene + NAD+ <=> 2-Naphthaldehyde + H+ + NADH in the cytosol. alcohol:NAD+ oxidoreductase, encoded by SMU68_RS02565 or SMU68_RS04840.
- 1-Hydroxymethylnaphthalene + NAD+ <=> 1-Naphthaldehyde + H+ + NADH in the cytosol. alcohol:NAD+ oxidoreductase, encoded by SMU68_RS02565 or SMU68_RS04840.
- Primary alcohol + NAD+ <=> Aldehyde + H+ + NADH in the cytosol. primary_alcohol:NAD+ oxidoreductase, encoded by SMU68_RS04840 or SMU68_RS02565.
- Secondary alcohol + NAD+ <=> H+ + Ketone + NADH in the cytosol. Secondary_alcohol:NAD+ oxidoreductase, encoded by SMU68_RS02565 or SMU68_RS04840.

Genes: WP_002262980.1, WP_002266946.1, SMU68_RS06745, SMU68_RS01920, SMU68_RS07095, I6L88_RS01765, SMU68_RS02040, WP_002262519.1, SMU68_RS02565, SMU68_RS04840